One subsystem of Path2Models BMID000000140842, a genome-scale metabolic model of Haemophilus influenzae (strain ATCC 51907 / DSM 11121 / KW20 / Rd): 9 reactions and 10 genes.
The model assigns no subsystems; reactions are grouped by the KEGG pathway of their KEGG reaction, so a group may be only a fragment of its pathway. Arrows are two-way because the pipeline did not curate directions.

reaction | equation | compartment | EC | gene rule | PMID
4-(2-carboxyphenyl)-4-oxobutanoyl-CoA dehydratase (cyclizing) | H2O + 1,4-dihydroxy-2-naphthoyl-CoA(4-) <-> H(+) + 4-(2'-carboxyphenyl)-4-oxobutyryl-CoA | intracellular | 4.1.3.36 | HI0968 | -
O-Succinylbenzoate:CoA ligase (AMP-forming) | diphosphate(3-) + AMP + 4-(2'-carboxyphenyl)-4-oxobutyryl-CoA <-> CoA + 2-succinatobenzoate + ATP | intracellular | 6.2.1.26 | HI0194 | -
(1R,6R)-6-hydroxy-2-succinylcyclohexa-2,4-diene-1-carboxylate hydrolyase (2-succinylbenzoate-forming) | 2-succinatobenzoate + H2O <-> (1R,6R)-2-(3-carboxylatopropanoyl)-6-hydroxycyclohexa-2,4-diene-1-carboxylate | intracellular | 4.2.1.113 | HI0969 | -
2-succinyl-6-hydroxy-2,4-cyclohexadiene-1-carboxylate synthase | (1R,6R)-2-(3-carboxylatopropanoyl)-6-hydroxycyclohexa-2,4-diene-1-carboxylate + pyruvate <-> 2-succinyl-5-enolpyruvyl-6-hydroxy-3-cyclohexene-1-carboxylate | intracellular | 4.2.99.20 | HI0282 | -
2-succinyl-5-enolpyruvyl-6-hydroxy-3-cyclohexene-1-carboxylate synthase | H(+) + 2-oxoglutarate + isochorismate(2-) <-> CO(2) + 2-succinyl-5-enolpyruvyl-6-hydroxy-3-cyclohexene-1-carboxylate | intracellular | 2.2.1.9 | HI0283 | -
all-trans-polyprenyl diphosphate:1,4-dihydroxy-2-naphthoate polyprenyltransferase | 1,4-dihydroxy-2-naphthoate + all-trans-Octaprenyl diphosphate <-> diphosphate(3-) + CO(2) + 2-Demethylmenaquinone | intracellular | 2.5.1.74 | HI0509 | -
R06858 | 1,4-dihydroxy-2-naphthoate + Phytyl diphosphate <-> diphosphate(3-) + CO(2) + demethylphylloquinone | intracellular | 2.5.1.- | HI0509 | -
chorismate hydroxymutase | chorismate(2-) <-> isochorismate(2-) | intracellular | 5.4.4.2, 5.4.99.6 | HI0285 | -
L-tyrosine:2-oxoglutarate aminotransferase | 2-oxoglutarate + L-tyrosine zwitterion <-> 3-(4-hydroxyphenyl)pyruvate + L-glutamate | intracellular | 2.6.1.1, 2.6.1.5, 2.6.1.57, 2.6.1.9 | HI1617 or HI0470 or HI1166 | -

Subsystem: Ubiquinone and other terpenoid-quinone biosynthesis